Mergem of draft translated to metanetx (mergem v1.1.0) (natJimenez/eukaryo_methods): Reactions with no subsystem (part 15 of 47)
Organism: an organism or community that the file does not name
3532 reactions and 4302 genes.

- (S)-3-Hydroxybutanoyl-CoA <-> H2O + Crotonoyl-CoA in the compartment x. (S)-3-Hydroxybutanoyl-CoA hydro-lyase, encoded by gp___ONE____ZERO____ZERO____SEVEN____SIX____EIGHT____ZERO____FIVE____FIVE__ or gp___ONE____ZERO____ZERO____SEVEN____FIVE____FOUR____SIX____NINE____EIGHT__.
- Hydroxymethylglutaryl CoA + CoA + H+ <-> Acetoacetyl-CoA + Acetyl-CoA + H2O in the compartment x. (S)-3-Hydroxy-3-methylglutaryl-CoA acetoacetyl-CoA-lyase (CoA-acetylating) Synthesis and degradation of ketone bodies / Valine, leucine and isoleucine degradation / Butanoate metabolism EC:2.3.3.10, encoded by gp___ONE____ZERO____ZERO____SEVEN____SIX____TWO____TWO____THREE____FIVE__.
- L-Carnitine + Acetyl-CoA <-> CoA + O Acetylcarnitine in the compartment x. Carnitine O acetyltransferase  reverse direction  peroxisomal, encoded by gp___ONE____ZERO____ZERO____SEVEN____SIX____TWO____ONE____NINE____EIGHT__.
- 3-oxolinoleoyl-CoA; 3-oxo-(9Z,12Z)-9,12-Octadecadienoyl CoA + CoA <-> Cis,Cis-Palmito-7,10-Dienoyl Coenzyme A + Acetyl-CoA in the compartment x. Acetyl Coenzyme A C-Acyltransferase, encoded by gp___ONE____ZERO____ZERO____SEVEN____FIVE____THREE____NINE____FOUR____THREE__ or gp___ONE____ZERO____ZERO____SEVEN____FIVE____FOUR____EIGHT____ONE____THREE__.
- 3-oxo-cis,cis-7,10-hexadecadienoyl-CoA + CoA <-> Cis,Cis-Myristo-5,8-Dienoyl Coenzyme A + Acetyl-CoA in the compartment x. Acetyl Coenzyme A C-Acyltransferase, encoded by gp___ONE____ZERO____ZERO____SEVEN____FIVE____THREE____NINE____FOUR____THREE__ or gp___ONE____ZERO____ZERO____SEVEN____FIVE____FOUR____EIGHT____ONE____THREE__.
- 3-oxo-cis,cis-5,8-tetradecadienoyl-CoA + CoA <-> Cis,Cis-3,6-Dodecadienoyl Coenzyme A + Acetyl-CoA in the compartment x. Acetyl Coenzyme A C-Acyltransferase, encoded by gp___ONE____ZERO____ZERO____SEVEN____FIVE____THREE____NINE____FOUR____THREE__ or gp___ONE____ZERO____ZERO____SEVEN____FIVE____FOUR____EIGHT____ONE____THREE__.
- CoA + 3-oxolaur-6-cis-enoyl-CoA <-> 4-Decenoyl Coenzyme A + Acetyl-CoA in the compartment x. Acetyl Coenzyme A C-Acyltransferase, encoded by gp___ONE____ZERO____ZERO____SEVEN____FIVE____THREE____NINE____FOUR____THREE__ or gp___ONE____ZERO____ZERO____SEVEN____FIVE____FOUR____EIGHT____ONE____THREE__.
- 3-oxo-dihomo-gama-linolenoyl-CoA + CoA <-> Acetyl-CoA + Gamma-linolenoyl-CoA in the compartment x. Acetyl Coenzyme A C-Acyltransferase, encoded by gp___ONE____ZERO____ZERO____SEVEN____FIVE____THREE____NINE____FOUR____THREE__ or gp___ONE____ZERO____ZERO____SEVEN____FIVE____FOUR____EIGHT____ONE____THREE__.
- 5 CoA + 5 H2O + Gamma-linolenoyl-CoA + 5 NAD+ + 2 O2 -> 5 Acetyl-CoA + 2 Hydrogen peroxide + 5 NADH + 5 H+ + Octanoyl-CoA (n-C8:0CoA) in the compartment x. Beta oxidation of long chain fatty acid, encoded by (gp___ONE____ZERO____ZERO____SEVEN____FIVE____THREE____NINE____FOUR____THREE__ and gp___ONE____ZERO____THREE____ONE____SIX____ONE____ONE____ZERO____FOUR__ and gp___ONE____ZERO____ZERO____SIX____EIGHT____NINE____ONE____NINE____NINE__ and gp___ONE____ZERO____ZERO____SEVEN____FIVE____FOUR____EIGHT____ONE____THREE__) or (gp___ONE____ZERO____ZERO____SEVEN____FIVE____THREE____NINE____FOUR____THREE__ and gp___ONE____ZERO____ZERO____SEVEN____FIVE____FOUR____SIX____NINE____EIGHT__ and gp___ONE____ZERO____ZERO____SIX____EIGHT____NINE____ONE____NINE____NINE__ and gp___ONE____ZERO____ZERO____SEVEN____FIVE____FOUR____EIGHT____ONE____THREE__).
- 3-Oxo-6Z,9Z,12Z-Octadecatrienoyl Coenzyme A + CoA <-> 4Z,7Z,10Z-Hexadecatrienoyl Coenzyme A + Acetyl-CoA in the compartment x. Acetyl Coenzyme A C-Acyltransferase, encoded by gp___ONE____ZERO____ZERO____SEVEN____FIVE____THREE____NINE____FOUR____THREE__ or gp___ONE____ZERO____ZERO____SEVEN____FIVE____FOUR____EIGHT____ONE____THREE__.
- 3-oxo-all-cis-6,9,12,15,18-tetracosapentaenoyl-CoA + CoA + 2 H+ <-> Acetyl-CoA + Adrenyl coenzyme A in the compartment x. Acetyl Coenzyme A C-Acyltransferase, encoded by gp___ONE____ZERO____ZERO____SEVEN____FIVE____THREE____NINE____FOUR____THREE__ or gp___ONE____ZERO____ZERO____SEVEN____FIVE____FOUR____EIGHT____ONE____THREE__.
- Adrenyl coenzyme A + CoA + H2O + NAD+ + O2 -> Acetyl-CoA + C20:4-CoA + Hydrogen peroxide + NADH + H+ in the compartment x. Beta oxidation of long chain fatty acid, encoded by (gp___ONE____ZERO____ZERO____SEVEN____FIVE____THREE____NINE____FOUR____THREE__ and gp___ONE____ZERO____THREE____ONE____SIX____ONE____ONE____ZERO____FOUR__ and gp___ONE____ZERO____ZERO____SIX____EIGHT____NINE____ONE____NINE____NINE__ and gp___ONE____ZERO____ZERO____SEVEN____FIVE____FOUR____EIGHT____ONE____THREE__) or (gp___ONE____ZERO____ZERO____SEVEN____FIVE____THREE____NINE____FOUR____THREE__ and gp___ONE____ZERO____ZERO____SEVEN____FIVE____FOUR____SIX____NINE____EIGHT__ and gp___ONE____ZERO____ZERO____SIX____EIGHT____NINE____ONE____NINE____NINE__ and gp___ONE____ZERO____ZERO____SEVEN____FIVE____FOUR____EIGHT____ONE____THREE__).
- C20:4-CoA + O2 -> 2-Trans-Cis,Cis,Cis,Cis-4,8,11,14-Eicosapentaenoyl Coenzyme A + Hydrogen peroxide in the compartment x. Acyl Coenzyme A Oxidase, encoded by gp___ONE____ZERO____ZERO____SEVEN____SIX____SEVEN____ZERO____SIX____ZERO__ or gp___ONE____ZERO____ZERO____SEVEN____SIX____SIX____ZERO____FOUR____THREE__ or gp___ONE____ZERO____ZERO____SIX____EIGHT____NINE____ONE____NINE____NINE__.
- 2-Trans-Cis,Cis,Cis,Cis-4,8,11,14-Eicosapentaenoyl Coenzyme A + NADPH + H+ <-> Trans-3-Cis-8,11,14-Eicosatetraenoyl Coenzyme A + NADP+ in the compartment x. 2,4-Dienoyl Coenzyme A Reductase (NADPH), encoded by gp___ONE____ZERO____ZERO____SEVEN____FIVE____NINE____THREE____TWO____THREE__.
- Trans-2-cis,cis,cis-8,11,14-eicosatetraenoyl-CoA <-> Trans-3-Cis-8,11,14-Eicosatetraenoyl Coenzyme A in the compartment x. Dodecenoyl Coenzyme A Isomerase, encoded by gp___ONE____ZERO____ZERO____SEVEN____SIX____THREE____FOUR____FIVE____SIX__ or gp___ONE____ZERO____ZERO____SEVEN____FIVE____FOUR____SIX____NINE____EIGHT__.
- C20:4-CoA + L-Carnitine -> C20:4 carnitine + CoA in the compartment x. Palmitoyl-CoA:L-carnitine O-palmitoyltransferase Fatty acid metabolism EC:2.3.1.21, encoded by gp___ONE____ZERO____ZERO____SEVEN____SIX____TWO____ONE____SIX____SIX__ or gp___ONE____ZERO____ZERO____SEVEN____SIX____SIX____SEVEN____FIVE____SEVEN__.
- 4Z,7Z,10Z-Hexadecatrienoyl Coenzyme A + O2 -> 2E,4Z,7Z,10Z-Hexadecatetraenoyl Coenzyme A + Hydrogen peroxide in the compartment x. Acyl Coenzyme A Oxidase, encoded by gp___ONE____ZERO____ZERO____SEVEN____SIX____SEVEN____ZERO____SIX____ZERO__ or gp___ONE____ZERO____ZERO____SEVEN____SIX____SIX____ZERO____FOUR____THREE__ or gp___ONE____ZERO____ZERO____SIX____EIGHT____NINE____ONE____NINE____NINE__.
- 2E,4Z,7Z,10Z-Hexadecatetraenoyl Coenzyme A + NADPH + H+ <-> 3Z,7Z,10Z-Hexadecatrienoyl Coenzyme A + NADP+ in the compartment x. 2,4-Dienoyl Coenzyme A Reductase (NADPH), encoded by gp___ONE____ZERO____ZERO____SEVEN____FIVE____NINE____THREE____TWO____THREE__.
- 3Z,7Z,10Z-Hexadecatrienoyl Coenzyme A <-> Trans,Cis,Cis-2,7,10-Hexadecatrienoyl Coenzyme A in the compartment x. Dodecenoyl Coenzyme A Isomerase, encoded by gp___ONE____ZERO____ZERO____SEVEN____SIX____THREE____FOUR____FIVE____SIX__ or gp___ONE____ZERO____ZERO____SEVEN____FIVE____FOUR____SIX____NINE____EIGHT__.
- Cis,Cis-Palmito-7,10-Dienoyl Coenzyme A + FAD <-> Trans,Cis,Cis-2,7,10-Hexadecatrienoyl Coenzyme A + FADH2 in the compartment x. RE1517X, encoded by gp___ONE____ZERO____ZERO____SIX____EIGHT____NINE____ONE____NINE____NINE__ or gp___ONE____ZERO____ZERO____SEVEN____SIX____SEVEN____ZERO____SIX____ZERO__.
- Trans,Cis,Cis-2,7,10-Hexadecatrienoyl Coenzyme A + H2O <-> (3S)-3-hydroxy-cis,cis-palmito-7,10-dienoyl-CoA in the compartment x. Enoyl Coenzyme A Hydratase, encoded by gp___ONE____ZERO____ZERO____SEVEN____FIVE____FOUR____SIX____NINE____EIGHT__.
- (3S)-3-hydroxy-cis,cis-palmito-7,10-dienoyl-CoA + NAD+ <-> 3-oxo-cis,cis-7,10-hexadecadienoyl-CoA + NADH + H+ in the compartment x. 3-Hydroxyacyl Coenzyme A Dehydrogenase, encoded by gp___ONE____ZERO____THREE____ONE____SIX____ONE____ONE____ZERO____FOUR__ or gp___ONE____ZERO____ZERO____SEVEN____FIVE____FOUR____SIX____NINE____EIGHT__.
- CoA + H2O + NAD+ + O2 + Octanoyl-CoA (n-C8:0CoA) -> Acetyl-CoA + Hydrogen peroxide + Hexanoyl-CoA (n-C6:0CoA) + H+ + NADH in the compartment x. Fatty Acid Beta Oxidation (C8->C6), Peroxisomal, encoded by gp___ONE____ZERO____ZERO____SEVEN____FIVE____FOUR____SIX____NINE____EIGHT__ or gp___ONE____ZERO____THREE____ONE____SIX____ONE____ONE____ZERO____FOUR__ or gp___ONE____ZERO____ZERO____SEVEN____FIVE____FOUR____EIGHT____ONE____THREE__ or gp___ONE____ZERO____ZERO____SEVEN____FIVE____THREE____NINE____FOUR____THREE__ or gp___ONE____ZERO____ZERO____SIX____EIGHT____NINE____ONE____NINE____NINE__.
- L-Carnitine + Hexanoyl-CoA (n-C6:0CoA) <-> CoA + Hexanoyl Carnitine in the compartment x. Esterification of Of Hexanoylcoa for Transport into Cytosol, encoded by gp___ONE____ZERO____ZERO____SEVEN____FIVE____ZERO____NINE____NINE____FIVE__.
- CoA + H2O + Hexanoyl-CoA (n-C6:0CoA) + NAD+ + O2 -> Acetyl-CoA + H+ + Butanoyl-CoA + Hydrogen peroxide + NADH in the compartment x. Fatty Acid Beta Oxidation (C6->C4), Peroxisomal, encoded by gp___ONE____ZERO____ZERO____SEVEN____FIVE____FOUR____SIX____NINE____EIGHT__ or gp___ONE____ZERO____THREE____ONE____SIX____ONE____ONE____ZERO____FOUR__ or gp___ONE____ZERO____ZERO____SEVEN____FIVE____FOUR____EIGHT____ONE____THREE__ or gp___ONE____ZERO____ZERO____SEVEN____FIVE____THREE____NINE____FOUR____THREE__ or gp___ONE____ZERO____ZERO____SIX____EIGHT____NINE____ONE____NINE____NINE__.
- Butanoyl-CoA + L-Carnitine <-> Butyryl carnitine + CoA in the compartment x. Esterification of Butyrylcoa to Butyrylcarnitine for Transport, encoded by gp___ONE____ZERO____ZERO____SEVEN____FIVE____ZERO____NINE____NINE____FIVE__.
- L-Carnitine + Octanoyl-CoA (n-C8:0CoA) -> Octanoyl carnitine + CoA in the compartment x. Octanoyl-CoA:L-carnitine O-octanoyltransferase EC:2.3.1.137, encoded by gp___ONE____ZERO____ZERO____SEVEN____FIVE____ZERO____NINE____NINE____FIVE__.
- O2 + Gamma-linolenoyl-CoA -> 2E,6Z,9Z,12Z-Octadecatetraenoyl Coenzyme A + Hydrogen peroxide in the compartment x. Acyl Coenzyme A Oxidase, encoded by gp___ONE____ZERO____ZERO____SEVEN____SIX____SEVEN____ZERO____SIX____ZERO__ or gp___ONE____ZERO____ZERO____SEVEN____SIX____SIX____ZERO____FOUR____THREE__ or gp___ONE____ZERO____ZERO____SIX____EIGHT____NINE____ONE____NINE____NINE__.
- 2E,6Z,9Z,12Z-Octadecatetraenoyl Coenzyme A + H2O <-> 3(S)-Hydroxy-6Z,9Z,12Z-Octadecatrienoyl Coenzyme A in the compartment x. Enoyl Coenzyme A Hydratase, encoded by gp___ONE____ZERO____ZERO____SEVEN____FIVE____FOUR____SIX____NINE____EIGHT__.
- NAD+ + 3(S)-Hydroxy-6Z,9Z,12Z-Octadecatrienoyl Coenzyme A <-> 3-Oxo-6Z,9Z,12Z-Octadecatrienoyl Coenzyme A + NADH + H+ in the compartment x. 3-Hydroxyacyl Coenzyme A Dehydrogenase, encoded by gp___ONE____ZERO____THREE____ONE____SIX____ONE____ONE____ZERO____FOUR__ or gp___ONE____ZERO____ZERO____SEVEN____FIVE____FOUR____SIX____NINE____EIGHT__.
- 4-Decenoyl Coenzyme A + O2 -> 2,4-Decadienoyl Coenzyme A + Hydrogen peroxide in the compartment x. Fatty Acid Beta Oxidation (C10:1->C10:2), Peroxisomal, encoded by gp___ONE____ZERO____ZERO____SIX____EIGHT____NINE____ONE____NINE____NINE__.
- NADPH + 2,4-Decadienoyl Coenzyme A + H+ -> 3-Decenoyl Coenzyme A + NADP+ in the compartment x. Fatty Acid Beta Oxidation (C10:2->C10:1), Peroxisomal, encoded by gp___ONE____ZERO____ZERO____SEVEN____FIVE____NINE____THREE____TWO____THREE__.
- 3-Decenoyl Coenzyme A -> Trans-Dec-2-enoyl-CoA in the compartment x. Isomerization (C10:1), Peroxisomal, encoded by gp___ONE____ZERO____ZERO____SEVEN____FIVE____FOUR____SIX____NINE____EIGHT__ or gp___ONE____ZERO____ZERO____SEVEN____SIX____THREE____FOUR____FIVE____SIX__.
- (S)-3-Hydroxydecanoyl-CoA <-> Trans-Dec-2-enoyl-CoA + H2O in the compartment x. 3 hydroxyacyl CoA dehydratase  3 hydroxydecanoyl CoA   peroxisomal, encoded by gp___ONE____ZERO____ZERO____SEVEN____FIVE____FOUR____SIX____FIVE____FOUR__ or gp___ONE____ZERO____ZERO____SEVEN____FIVE____SEVEN____NINE____FOUR____SEVEN__ or gp___ONE____ZERO____ZERO____SEVEN____FIVE____FOUR____SIX____NINE____EIGHT__.
- CoA + Trans-Dec-2-enoyl-CoA + H2O + NAD+ -> Acetyl-CoA + NADH + H+ + Octanoyl-CoA (n-C8:0CoA) in the compartment x. Fatty Acid Beta Oxidation (C10:1->C8:0), Peroxisomal, encoded by gp___ONE____ZERO____ZERO____SEVEN____FIVE____THREE____NINE____FOUR____THREE__ or gp___ONE____ZERO____THREE____ONE____SIX____ONE____ONE____ZERO____FOUR__ or gp___ONE____ZERO____ZERO____SEVEN____FIVE____FOUR____SIX____NINE____EIGHT__ or gp___ONE____ZERO____ZERO____SEVEN____FIVE____FOUR____EIGHT____ONE____THREE__.
- 4-Decenoyl Coenzyme A + FAD <-> 2,4-Decadienoyl Coenzyme A + FADH2 in the compartment x. RE1519X, encoded by gp___ONE____ZERO____ZERO____SIX____EIGHT____NINE____ONE____NINE____NINE__ or gp___ONE____ZERO____ZERO____SEVEN____SIX____SEVEN____ZERO____SIX____ZERO__.
- Cis,Cis-3,6-Dodecadienoyl Coenzyme A <-> Trans,Cis-Lauro-2,6-Dienoyl Coenzyme A in the compartment x. Dodecenoyl Coenzyme A Isomerase, encoded by gp___ONE____ZERO____ZERO____SEVEN____SIX____THREE____FOUR____FIVE____SIX__ or gp___ONE____ZERO____ZERO____SEVEN____FIVE____FOUR____SIX____NINE____EIGHT__.
- H2O + Trans,Cis-Lauro-2,6-Dienoyl Coenzyme A <-> (3S)-3-hydroxydodec-cis-6-enoyl-CoA in the compartment x. Enoyl Coenzyme A Hydratase, encoded by gp___ONE____ZERO____ZERO____SEVEN____FIVE____FOUR____SIX____NINE____EIGHT__.
- NAD+ + (3S)-3-hydroxydodec-cis-6-enoyl-CoA <-> H+ + 3-oxolaur-6-cis-enoyl-CoA + NADH in the compartment x. RE1527X, encoded by gp___ONE____ZERO____THREE____ONE____SIX____ONE____ONE____ZERO____FOUR__ or gp___ONE____ZERO____ZERO____SEVEN____FIVE____FOUR____SIX____NINE____EIGHT__.
- FAD + Cis,Cis-Myristo-5,8-Dienoyl Coenzyme A -> Trans-2-Cis,Cis-5,8-Tetradecatrienoyl Coenzyme A + FADH2 in the compartment x. RE1518X, encoded by gp___ONE____ZERO____ZERO____SIX____EIGHT____NINE____ONE____NINE____NINE__ or gp___ONE____ZERO____ZERO____SEVEN____SIX____SEVEN____ZERO____SIX____ZERO__.
- Trans-2-Cis,Cis-5,8-Tetradecatrienoyl Coenzyme A + H2O <-> 3(S)-hydroxy-5Z,8Z-tetradecadienoyl-CoA in the compartment x. Enoyl Coenzyme A Hydratase, encoded by gp___ONE____ZERO____ZERO____SEVEN____FIVE____FOUR____SIX____NINE____EIGHT__.
- 3(S)-hydroxy-5Z,8Z-tetradecadienoyl-CoA + NAD+ <-> 3-oxo-cis,cis-5,8-tetradecadienoyl-CoA + NADH + H+ in the compartment x. 3-Hydroxyacyl Coenzyme A Dehydrogenase, encoded by gp___ONE____ZERO____THREE____ONE____SIX____ONE____ONE____ZERO____FOUR__ or gp___ONE____ZERO____ZERO____SEVEN____FIVE____FOUR____SIX____NINE____EIGHT__.
- NADPH + H+ + O2 + Pravastatin -> 3'-S-hydroxy-pravastatin + H2O + NADP+ in the endoplasmic reticulum. Oxidation of pravastatin to 3-hydroxy pravastatin in hepatocytes, encoded by (gp___ONE____ZERO____ZERO____SEVEN____SIX____SEVEN____THREE____NINE____ONE__ and gp___ONE____ZERO____ZERO____SEVEN____SIX____SIX____FIVE____TWO____FOUR__) or (gp___ONE____ZERO____ZERO____SEVEN____SEVEN____FOUR____THREE____ZERO____SIX__ and gp___ONE____ZERO____ZERO____SEVEN____SIX____ONE____SEVEN____TWO____FIVE__ and gp___ONE____ZERO____ZERO____SEVEN____SEVEN____THREE____SIX____ONE____FOUR__).
- 3'-hydroxy-simvastatin-lactone form + H2O -> 3'-hydroxy-simvastatin-acid form + H+ in the cytosol. Conversion of 3-hydroxy simvastatin lactone to acid form, encoded by gp___ONE____ZERO____ZERO____SEVEN____SIX____TWO____EIGHT____TWO____SIX__.
- Acetaminophen/paracetamol + NADPH + H+ + O2 -> 3-hydroxy-acetaminophen + H2O + NADP+ in the endoplasmic reticulum. Oxidation of acetaminophen to 3-OH-acetaminophen in hepatocytes, encoded by gp___ONE____ZERO____ZERO____SIX____EIGHT____NINE____ZERO____THREE____FOUR__ or gp___ONE____ZERO____ZERO____SEVEN____SIX____FIVE____EIGHT____NINE____ONE__.
- H+ + D-dopachrome <-> 5,6-dihydroxyindole + CO2 in the cytosol. 4.1.1.84-RXN, encoded by gp_EGW__ONE____TWO____ONE____FIVE____TWO______FOUR____SIX______ONE__.
- Atorvastatin-acid + NADPH + H+ + O2 -> 4-hydroxy-atorvastatin-acid / para-hydroxy-atorvastatin acid + H2O + NADP+ in the endoplasmic reticulum. Oxidation of atorvastatin acid to 4-hydroxy-atorvastatin-acid in hepatocytes, encoded by gp___ONE____ZERO____ZERO____SEVEN____SIX____SEVEN____THREE____NINE____ONE__ or gp___ONE____ZERO____ZERO____SEVEN____SIX____SIX____FIVE____TWO____FOUR__.
- 4-hydroxy-atorvastatin-lactone / para-hydroxy-atorvastatin lactone + H2O -> 4-hydroxy-atorvastatin-acid / para-hydroxy-atorvastatin acid + H+ in the cytosol. Conversion of 4-hydroxy-atorvastatin-lactone to its acid form in hepatocytes, encoded by gp___ONE____ZERO____ZERO____SEVEN____SIX____TWO____EIGHT____TWO____SIX__.
- H+ + Atorvastatin-lactone + NADPH + O2 -> H2O + 4-hydroxy-atorvastatin-lactone / para-hydroxy-atorvastatin lactone + NADP+ in the endoplasmic reticulum. Oxidation of atorvastatin lactone to 4-hydroxy-atorvastatin-lactone in hepatocytes, encoded by gp___ONE____ZERO____ZERO____SEVEN____SIX____SEVEN____THREE____NINE____ONE__ or gp___ONE____ZERO____ZERO____SEVEN____SIX____SIX____FIVE____TWO____FOUR__.
- L 4 Hydroxyglutamate semialdehyde + H2O + NAD+ -> L erythro 4 Hydroxyglutamate + NADH + 2 H+ in the mitochondrion. L 4 hydroxyglutamate semialdehyde dehydrogenase  mitochondrial, encoded by gp___ONE____ZERO____ZERO____SEVEN____SIX____FOUR____NINE____NINE____FOUR__.
- 2 H2O + L 1 Pyrroline 3 hydroxy 5 carboxylate + NADP+ <-> H+ + L erythro 4 Hydroxyglutamate + NADPH in the mitochondrion. L-1-Pyrroline-3-hydroxy-5-carboxylate:NADP+ oxidoreductase Arginine and proline metabolism EC:1.5.1.12, encoded by gp___ONE____ZERO____ZERO____SEVEN____SIX____FOUR____NINE____NINE____FOUR__.
- Midazolam + H+ + NADPH + O2 -> H2O + 4-OH-midazolam + NADP+ in the endoplasmic reticulum. Oxidation of midazolam to 4-OH-midazolam in hepatocytes, encoded by gp___ONE____ZERO____ZERO____SEVEN____SIX____SEVEN____THREE____NINE____ONE__ or gp___ONE____ZERO____ZERO____SEVEN____SIX____SIX____FIVE____TWO____FOUR__.
- H+ + 4-OH-midazolam + NADPH + O2 -> H2O + 1,4-Dihydroxy-midazolam + NADP+ in the endoplasmic reticulum. Oxidation of 4-OH-midazolam to 1,4-Dihydroxy-midazolam in hepatocytes, encoded by gp___ONE____ZERO____ZERO____SEVEN____SIX____SEVEN____THREE____NINE____ONE__ or gp___ONE____ZERO____ZERO____SEVEN____SIX____SIX____FIVE____TWO____FOUR__.
- 4-OH-midazolam + UDP-D-glucuronate -> UDP + 4-OH-midazolam-glucuronide + H+ in the endoplasmic reticulum. Glucuronidation of 4-OH-midazolam in enterocytes, encoded by gp___ONE____ZERO____ZERO____SEVEN____FIVE____ONE____SEVEN____NINE____EIGHT__ or gp___ONE____ZERO____ZERO____SEVEN____FIVE____ONE____THREE____TWO____FIVE__ or gp___ONE____ZERO____ZERO____SEVEN____SIX____THREE____FOUR____THREE____ZERO__.
- a (2S)-2-methylacyl-CoA <-> a (2R)-2-methylacyl-CoA in the cytosol. α-methylacyl-CoA racemase, encoded by gp_EGV__NINE____TWO____THREE____ZERO____FOUR______FOUR____SIX______ONE__ or gp_EGW__ZERO____ZERO____NINE____TWO____ONE______FOUR____SIX______ONE__.
- a protein with incorrect disulfide bonds -> a protein with correct disulfide bonds in the cytosol. protein disulfide isomerase, encoded by gp_EGV__NINE____THREE____ZERO____EIGHT____THREE______FOUR____SIX______ONE__ or gp_EGW__ZERO____SIX____TWO____FIVE____EIGHT______FOUR____SIX______ONE__ or gp_EGW__ZERO____TWO____ONE____FOUR____ZERO______FOUR____SIX______ONE__ or gp_EGW__ONE____THREE____ZERO____FIVE____TWO______FOUR____SIX______ONE__ or gp_EGW__ONE____ZERO____ONE____FIVE____ZERO______FOUR____SIX______ONE__ or gp_EGV__NINE____THREE____ONE____EIGHT____TWO______FOUR____SIX______ONE__ or gp_EGV__NINE____SIX____THREE____TWO____FIVE______FOUR____SIX______ONE__ or gp_EGV__NINE____SIX____SEVEN____FIVE____EIGHT______FOUR____SIX______ONE__ or gp_EGW__ZERO____FOUR____THREE____SIX____ONE______FOUR____SIX______ONE__ or gp_EGW__ZERO____EIGHT____FOUR____EIGHT____ONE______FOUR____SIX______ONE__ or gp_EGV__NINE____ONE____SIX____FIVE____NINE______FOUR____SIX______ONE__ or gp_EGW__ONE____TWO____SEVEN____SIX____EIGHT______FOUR____SIX______ONE__ or gp_EGW__ONE____TWO____NINE____SEVEN____ONE______FOUR____SIX______ONE__ or gp_EGW__ZERO____ONE____NINE____ONE____THREE______FOUR____SIX______ONE__ or gp_EGV__NINE____THREE____FIVE____EIGHT____SEVEN______FOUR____SIX______ONE__ or gp_EGW__ZERO____EIGHT____FIVE____THREE____EIGHT______FOUR____SIX______ONE__ or gp_EGV__NINE____SEVEN____TWO____ZERO____SIX______FOUR____SIX______ONE__ or gp_EGV__NINE____SIX____FOUR____ONE____FOUR______FOUR____SIX______ONE__ or gp_EGW__ZERO____TWO____FOUR____EIGHT____SEVEN______FOUR____SIX______ONE__.
- a double stranded DNA + ATP <-> a negatively supercoiled DNA + ADP + phosphate in the cytosol. gyrase, encoded by gp_EGW__ZERO____NINE____FIVE____SEVEN____TWO______FOUR____SIX______ONE__ or gp_EGW__ZERO____ONE____TWO____SEVEN____SEVEN______FOUR____SIX______ONE__ or gp_EGW__ONE____ONE____SEVEN____ZERO____SIX______FOUR____SIX______ONE__ or gp_EGW__ONE____THREE____ZERO____THREE____EIGHT______FOUR____SIX______ONE__ or gp_EGV__NINE____THREE____ZERO____NINE____SIX______FOUR____SIX______ONE__ or gp_EGW__ONE____FIVE____TWO____SEVEN____FOUR______FOUR____SIX______ONE__.
- a negatively supercoiled DNA <-> a relaxed DNA in the cytosol. DNA topoisomerase type I (single strand cut, ATP-independent), encoded by gp_EGV__NINE____THREE____ZERO____NINE____SIX______FOUR____SIX______ONE__ or gp_EGW__ZERO____ONE____TWO____SEVEN____SEVEN______FOUR____SIX______ONE__ or gp_EGW__ZERO____NINE____FIVE____SEVEN____TWO______FOUR____SIX______ONE__ or gp_EGW__ONE____ONE____SEVEN____ZERO____SIX______FOUR____SIX______ONE__.
- 3-alpha-iso-pravastatin + NADPH + H+ + O2 -> 5,6-epoxy-3-alpha-iso-pravastatin + H2O + NADP+ in the endoplasmic reticulum. Oxidation of 3-alpha-iso-pravastatin to 5,6-epoxy-3-alpha-iso-pravastatin in hepatocytes, encoded by gp___ONE____ZERO____ZERO____SEVEN____SIX____SEVEN____THREE____NINE____ONE__ or gp___ONE____ZERO____ZERO____SEVEN____SIX____SIX____FIVE____TWO____FOUR__.
- Fluvastatin + NADPH + H+ + O2 -> 5-hydroxy-fluvastatin + H2O + NADP+ in the endoplasmic reticulum. Oxidation of fluvastatin to 5-hydroxy-fluvastatin in hepatocytes, encoded by (gp___ONE____ZERO____ZERO____SEVEN____FIVE____FOUR____ONE____SEVEN____SEVEN__ and gp___ONE____ONE____THREE____EIGHT____THREE____ZERO____SIX____SIX____THREE__) or (gp___ONE____ZERO____ZERO____SEVEN____SIX____SEVEN____THREE____NINE____ONE__ and gp___ONE____ZERO____ZERO____SEVEN____SIX____SIX____FIVE____TWO____FOUR__) or (gp___ONE____ZERO____ZERO____SEVEN____SEVEN____FOUR____FOUR____ZERO____EIGHT__ and gp___ONE____ZERO____ZERO____SEVEN____FIVE____ZERO____FIVE____ZERO____EIGHT__ and gp___ONE____ZERO____ZERO____SEVEN____SEVEN____FOUR____SIX____NINE____EIGHT__).
- L-glutamine + an L-aspartyl-[tRNAAsn] + ATP + H2O -> L-glutamate + an L-asparaginyl-[tRNAAsn] + phosphate + ADP + H+ in the cytosol. anspartyl-tRNA(Asn) amidotransferase, encoded by gp_EGW__ZERO____FIVE____THREE____ZERO____SIX______FOUR____SIX______ONE__ or gp_EGV__NINE____SEVEN____NINE____TWO____NINE______FOUR____SIX______ONE__ or gp_EGW__ZERO____SEVEN____THREE____ONE____THREE______FOUR____SIX______ONE__ or gp_EGV__NINE____EIGHT____EIGHT____TWO____THREE______FOUR____SIX______ONE__ or gp_EGW__ZERO____NINE____TWO____FIVE____ONE______FOUR____SIX______ONE__.
- L-glutamine + an L-glutamyl-[tRNAGln] + ATP + H2O -> L-glutamate + an L-glutaminyl-[tRNAGln] + phosphate + ADP + H+ in the cytosol. glutamyl-tRNA(Gln) amidotransferase, encoded by gp_EGW__ZERO____FIVE____THREE____ZERO____SIX______FOUR____SIX______ONE__ or gp_EGW__ZERO____SEVEN____THREE____ONE____THREE______FOUR____SIX______ONE__ or gp_EGV__NINE____SEVEN____NINE____TWO____NINE______FOUR____SIX______ONE__ or gp_EGV__NINE____EIGHT____EIGHT____TWO____THREE______FOUR____SIX______ONE__ or gp_EGW__ZERO____NINE____TWO____FIVE____ONE______FOUR____SIX______ONE__.
- H+ + NADPH + Gliclazide + O2 -> 6-beta-OH-gliclazide + H2O + NADP+ in the endoplasmic reticulum. Oxidation of gliclazide to 6-beta-OH-gliclazide in hepatocytes, encoded by (gp___ONE____ZERO____ZERO____SEVEN____FIVE____FOUR____ONE____SEVEN____SEVEN__ and gp___ONE____ONE____THREE____EIGHT____THREE____ZERO____SIX____SIX____THREE__) or (gp___ONE____ZERO____ZERO____SEVEN____SEVEN____FOUR____FOUR____ZERO____EIGHT__ and gp___ONE____ZERO____ZERO____SEVEN____FIVE____ZERO____FIVE____ZERO____EIGHT__ and gp___ONE____ZERO____ZERO____SEVEN____SEVEN____FOUR____SIX____NINE____EIGHT__).
- H2O + 6'-beta-carboxy-simvastatin-lactone form -> H+ + 6'-beta-carboxy-simvastatin-acid form in the cytosol. Conversion of 6-beta-carboxy simvastatin lactone to acid form, encoded by gp___ONE____ZERO____ZERO____SEVEN____SIX____TWO____EIGHT____TWO____SIX__.
- 6'-beta-hydroxy-lovastatin lactone form + H2O -> 6'-beta-hydroxy-lovastatin-acid form + H+ in the cytosol. Conversion of lactone form of 6-beta-hydroxy-lovastatin to acid form, encoded by gp___ONE____ZERO____ZERO____SEVEN____SIX____TWO____EIGHT____TWO____SIX__.
- 6'-beta-hydroxy-methyl-simvastatin-lactone form + H2O -> 6'-beta-hydroxy-methyl-simvastatin-acid form + H+ in the cytosol. Conversion of 6-beta-hydroxy-methyl simvastatin lactone to acid form, encoded by gp___ONE____ZERO____ZERO____SEVEN____SIX____TWO____EIGHT____TWO____SIX__.
- 6'-beta-hydroxy simvastatin lactone + H2O -> 6'-beta-hydroxy simvastatin acid + H+ in the cytosol. Conversion of 6-beta-hydroxy simvastatin lactone to acid form, encoded by gp___ONE____ZERO____ZERO____SEVEN____SIX____TWO____EIGHT____TWO____SIX__.
- NADPH + H+ + O2 + Simvastatin lactone form -> 6'-beta-hydroxy simvastatin lactone + H2O + NADP+ in the endoplasmic reticulum. Oxidation of simvastatin to 6-beta-hydroxy simvastatin, encoded by (gp___ONE____ZERO____ZERO____SEVEN____SIX____SEVEN____THREE____NINE____ONE__ and gp___ONE____ZERO____ZERO____SEVEN____SIX____SIX____FIVE____TWO____FOUR__) or (gp___ONE____ZERO____ZERO____SEVEN____SEVEN____FOUR____FOUR____ZERO____EIGHT__ and gp___ONE____ZERO____ZERO____SEVEN____FIVE____ZERO____FIVE____ZERO____EIGHT__ and gp___ONE____ZERO____ZERO____SEVEN____SEVEN____FOUR____SIX____NINE____EIGHT__).
- 6'-beta-hydroxy simvastatin lactone -> 3'-hydroxy-simvastatin-lactone form in the endoplasmic reticulum. Acid catalyzed rearrangement of 6-beta-hydroxy-simvastatin to 3-hydroxy simvastatin, encoded by (gp___ONE____ZERO____ZERO____SEVEN____SIX____SEVEN____THREE____NINE____ONE__ and gp___ONE____ZERO____ZERO____SEVEN____SIX____SIX____FIVE____TWO____FOUR__) or (gp___ONE____ZERO____ZERO____SEVEN____SEVEN____FOUR____FOUR____ZERO____EIGHT__ and gp___ONE____ZERO____ZERO____SEVEN____FIVE____ZERO____FIVE____ZERO____EIGHT__ and gp___ONE____ZERO____ZERO____SEVEN____SEVEN____FOUR____SIX____NINE____EIGHT__).
- 6'-exomethylene-lovastatin lactone form + H2O -> 6'-exomethylene-lovastatin-acid form + H+ in the cytosol. Conversion of lactone form of 6-exomethylene-lovastatin to acid form, encoded by gp___ONE____ZERO____ZERO____SEVEN____SIX____TWO____EIGHT____TWO____SIX__.
- NADPH + H+ + O2 + Simvastatin lactone form -> 6'-exomethylene-simvastatin-lactone form + 2 H2O + NADP+ in the endoplasmic reticulum. Oxidation of simvastatin to 6-exomethylene lactone form, encoded by (gp___ONE____ZERO____ZERO____SEVEN____SIX____SEVEN____THREE____NINE____ONE__ and gp___ONE____ZERO____ZERO____SEVEN____SIX____SIX____FIVE____TWO____FOUR__) or (gp___ONE____ZERO____ZERO____SEVEN____SEVEN____FOUR____FOUR____ZERO____EIGHT__ and gp___ONE____ZERO____ZERO____SEVEN____FIVE____ZERO____FIVE____ZERO____EIGHT__ and gp___ONE____ZERO____ZERO____SEVEN____SEVEN____FOUR____SIX____NINE____EIGHT__).
- 6'-exomethylene-simvastatin-lactone form + NADPH + 2 O2 -> 6'-beta-carboxy-simvastatin-lactone form + Hydrogen peroxide + NADP+ in the endoplasmic reticulum. Oxidation of 6-exomethylene simvastatin to 6-beta-hydroxy carboxy simvastatin lactone form, encoded by (gp___ONE____ZERO____ZERO____SEVEN____SIX____SEVEN____THREE____NINE____ONE__ and gp___ONE____ZERO____ZERO____SEVEN____SIX____SIX____FIVE____TWO____FOUR__) or (gp___ONE____ZERO____ZERO____SEVEN____SEVEN____FOUR____FOUR____ZERO____EIGHT__ and gp___ONE____ZERO____ZERO____SEVEN____FIVE____ZERO____FIVE____ZERO____EIGHT__ and gp___ONE____ZERO____ZERO____SEVEN____SEVEN____FOUR____SIX____NINE____EIGHT__).
- H2O + 6'-exomethylene-simvastatin-lactone form + NADPH + H+ + O2 -> 6'-beta-hydroxy-methyl-simvastatin-lactone form + Hydrogen peroxide + NADP+ in the endoplasmic reticulum. Oxidation of 6-exomethylene simvastatin to 6-beta-hydroxy methyl simvastatin, encoded by (gp___ONE____ZERO____ZERO____SEVEN____SIX____SEVEN____THREE____NINE____ONE__ and gp___ONE____ZERO____ZERO____SEVEN____SIX____SIX____FIVE____TWO____FOUR__) or (gp___ONE____ZERO____ZERO____SEVEN____SEVEN____FOUR____FOUR____ZERO____EIGHT__ and gp___ONE____ZERO____ZERO____SEVEN____FIVE____ZERO____FIVE____ZERO____EIGHT__ and gp___ONE____ZERO____ZERO____SEVEN____SEVEN____FOUR____SIX____NINE____EIGHT__).
- H+ + Fluvastatin + NADPH + O2 -> H2O + 6-hydroxy-fluvastatin + NADP+ in the endoplasmic reticulum. Oxidation of fluvastatin to 6-hydroxy-fluvastatin in hepatocytes, encoded by gp___ONE____ZERO____ZERO____SEVEN____FIVE____FOUR____ONE____SEVEN____SEVEN__ or gp___ONE____ONE____THREE____EIGHT____THREE____ZERO____SIX____SIX____THREE__.
- O2 + NADPH + Gliclazide + H+ -> NADP+ + 7-beta-OH-gliclazide + H2O in the endoplasmic reticulum. Oxidation of gliclazide to 7-beta-OH-gliclazide in hepatocytes, encoded by gp___ONE____ZERO____ZERO____SEVEN____FIVE____FOUR____ONE____SEVEN____SEVEN__ or gp___ONE____ONE____THREE____EIGHT____THREE____ZERO____SIX____SIX____THREE__.
- NADPH + O2 + H+ + 3-alpha-iso-pravastatin -> H2O + 7-hydroxy-3-alpha-iso-pravastatin + NADP+ in the endoplasmic reticulum. Oxidation of 3-alpha-iso-pravastatin to 7-hydroxy-3-alpha-iso-pravastatin in hepatocytes, encoded by gp___ONE____ZERO____ZERO____SEVEN____SIX____SEVEN____THREE____NINE____ONE__ or gp___ONE____ZERO____ZERO____SEVEN____SIX____SIX____FIVE____TWO____FOUR__.
- Aminoacetone + H2O + O2 -> Methylglyoxal + Ammonium + Hydrogen peroxide in the cytosol. Aminoacetone:oxygen oxidoreductase(deaminating)(flavin-containing), encoded by gp___ONE____ZERO____ZERO____SEVEN____SIX____TWO____NINE____TWO____SIX__.
- H+ + Methylglyoxal + NADPH -> Acetol cytosol + NADP+ in the cytosol. Aldose reductase (methylglyoxal), encoded by gp___ONE____ZERO____ZERO____SIX____EIGHT____NINE____ONE____ZERO____SIX__ or gp___ONE____ZERO____ZERO____SEVEN____FIVE____ONE____SEVEN____FIVE____FIVE__ or gp___ONE____ZERO____ZERO____SEVEN____FIVE____ONE____TWO____SEVEN____TWO__.
- Acetol cytosol + NADPH + H+ + O2 -> 2 H2O + Methylglyoxal + NADP+ in the cytosol. Acetol monooxygenase, encoded by gp___ONE____ZERO____ZERO____SEVEN____SIX____FIVE____EIGHT____NINE____ONE__.
- H+ + Methylglyoxal + NADPH -> D-Lactaldehyde + NADP+ in the cytosol. D-Lactaldehyde:NADP+ 1-oxidoreductase, encoded by gp___ONE____ZERO____ZERO____SEVEN____FIVE____TWO____SEVEN____FOUR____FOUR__.
- NAD+ + D-Lactaldehyde -> Methylglyoxal + H+ + NADH in the cytosol. Alcohol dehydrogenase (D-lactaldehyde), encoded by gp___ONE____ZERO____ZERO____SEVEN____SIX____ZERO____ZERO____EIGHT____ONE__ or gp___ONE____ZERO____ZERO____SEVEN____SIX____FOUR____ONE____ZERO____ONE__ or gp___ONE____ZERO____ZERO____SEVEN____SIX____SEVEN____ZERO____SIX____ONE__ or gp___ONE____ZERO____ZERO____SEVEN____SIX____TWO____FOUR____ZERO____SEVEN__ or gp___ONE____ZERO____ZERO____SEVEN____SIX____SEVEN____NINE____TWO____NINE__ or gp___ONE____ZERO____ZERO____SEVEN____FIVE____NINE____TWO____ONE____ZERO__.
- H2O + D-Lactaldehyde + NAD+ -> D-Lactate + 2 H+ + NADH in the cytosol. Lactaldehyde dehydrogenase, encoded by gp___ONE____ZERO____ZERO____SEVEN____FIVE____SEVEN____THREE____SEVEN____ONE__ or gp___ONE____ZERO____ZERO____SEVEN____FIVE____EIGHT____NINE____FIVE____ONE__ or gp___ONE____ZERO____ZERO____SEVEN____SEVEN____TWO____THREE____ZERO____FOUR__ or gp___ONE____ZERO____ZERO____SEVEN____FIVE____SEVEN____SIX____FIVE____EIGHT__ or gp___ONE____ZERO____ZERO____SEVEN____SIX____THREE____THREE____THREE____TWO__ or gp___ONE____ZERO____ZERO____SEVEN____FIVE____FIVE____FIVE____NINE____SIX__ or (gp___ONE____ZERO____ZERO____SEVEN____SIX____EIGHT____THREE____SIX____SEVEN__ and gp___ONE____ZERO____ZERO____SEVEN____SIX____EIGHT____SIX____FIVE____FOUR__) or gp___ONE____ZERO____ZERO____SEVEN____FIVE____SIX____FIVE____ZERO____NINE__ or gp___ONE____ZERO____ZERO____SEVEN____SIX____EIGHT____TWO____TWO____SEVEN__.
- D-Lactaldehyde + H+ + NADPH -> (R)-Propane-1,2-diol + NADP+ in the cytosol. Propane-1,2-diol:NADP+ 1-oxidoreductase, encoded by gp___ONE____ZERO____ZERO____SEVEN____FIVE____ONE____SEVEN____FIVE____FIVE__ or gp___ONE____ZERO____ZERO____SEVEN____FIVE____ONE____TWO____SEVEN____TWO__ or gp___ONE____ZERO____ZERO____SIX____EIGHT____NINE____ONE____ZERO____SIX__.
- (R)-Propane-1,2-diol + NAD+ -> H+ + D-Lactaldehyde + NADH in the cytosol. Alcohol dehydrogenase (D-1,2-propanediol), encoded by gp___ONE____ZERO____ZERO____SEVEN____SIX____TWO____FOUR____ZERO____SEVEN__ or gp___ONE____ZERO____ZERO____SEVEN____SIX____SEVEN____NINE____TWO____NINE__ or gp___ONE____ZERO____ZERO____SEVEN____FIVE____NINE____TWO____ONE____ZERO__ or gp___ONE____ZERO____ZERO____SEVEN____SIX____SEVEN____ZERO____SIX____ONE__ or gp___ONE____ZERO____ZERO____SEVEN____SIX____FOUR____ONE____ZERO____ONE__ or gp___ONE____ZERO____ZERO____SEVEN____SIX____ZERO____ZERO____EIGHT____ONE__.
- Acetol cytosol + NADPH + H+ -> (S)-Propane-1,2-diol + NADP+ in the cytosol. Aldose reductase (acetol), encoded by gp___ONE____ZERO____ZERO____SIX____EIGHT____NINE____ONE____ZERO____SIX__ or gp___ONE____ZERO____ZERO____SEVEN____FIVE____ONE____SEVEN____FIVE____FIVE__ or gp___ONE____ZERO____ZERO____SEVEN____FIVE____ONE____TWO____SEVEN____TWO__.
- L-Lactaldehyde + NADH + H+ <-> NAD+ + (S)-Propane-1,2-diol in the cytosol. Lacaldehyde reductase (S-propane-1,2-diol forming), encoded by gp___ONE____ZERO____ZERO____SEVEN____SIX____SEVEN____ZERO____SIX____ONE__ or gp___ONE____ZERO____ZERO____SEVEN____SIX____SEVEN____NINE____TWO____NINE__ or gp___ONE____ZERO____ZERO____SEVEN____SIX____ZERO____ZERO____EIGHT____ONE__ or gp___ONE____ZERO____ZERO____SEVEN____SIX____TWO____FOUR____ZERO____SEVEN__ or gp___ONE____ZERO____ZERO____SEVEN____SIX____FOUR____ONE____ZERO____ONE__ or gp___ONE____ZERO____ZERO____SEVEN____FIVE____NINE____TWO____ONE____ZERO__.
- H2O + L 2 Aminoadipate 6 semialdehyde + NAD+ -> 2 H+ + L 2 Aminoadipate + NADH in the cytosol. L-aminoadipate-semialdehyde dehydrogenase (NADH), encoded by gp___ONE____ZERO____ZERO____SEVEN____FIVE____SIX____FIVE____ZERO____NINE__.
- 3-Oxodecanoyl-CoA + CoA -> Acetyl-CoA + Octanoyl-CoA (n-C8:0CoA) in the compartment x. Acetyl CoA C acetyltransferase  octanoyl CoA   peroxisomal, encoded by gp___ONE____ZERO____ZERO____SEVEN____FIVE____THREE____NINE____FOUR____THREE__ or gp___ONE____ZERO____ZERO____SEVEN____FIVE____FOUR____EIGHT____ONE____THREE__.
- CoA + 3-Oxododecanoyl-CoA -> Acetyl-CoA + Decanoyl-CoA (n-C10:0CoA) in the compartment x. Acetyl CoA C acyltransferase  decanoyl CoA   peroxisomal, encoded by gp___ONE____ZERO____ZERO____SEVEN____FIVE____THREE____NINE____FOUR____THREE__ or gp___ONE____ZERO____ZERO____SEVEN____FIVE____FOUR____EIGHT____ONE____THREE__.
- O2 + Decanoyl-CoA (n-C10:0CoA) -> Trans-Dec-2-enoyl-CoA + Hydrogen peroxide in the compartment x. Acyl CoA oxidase  decanoyl CoA   peroxisomal, encoded by gp___ONE____ZERO____ZERO____SEVEN____SIX____SEVEN____ZERO____SIX____ZERO__ or gp___ONE____ZERO____ZERO____SIX____EIGHT____NINE____ONE____NINE____NINE__.
- CoA + Decanoyl-CoA (n-C10:0CoA) + H2O + NAD+ + O2 -> Acetyl-CoA + Hydrogen peroxide + NADH + H+ + Octanoyl-CoA (n-C8:0CoA) in the compartment x. Beta oxidation of long chain fatty acid, encoded by gp___ONE____ZERO____ZERO____SEVEN____FIVE____FOUR____SIX____NINE____EIGHT__ or gp___ONE____ZERO____THREE____ONE____SIX____ONE____ONE____ZERO____FOUR__ or gp___ONE____ZERO____ZERO____SEVEN____FIVE____FOUR____EIGHT____ONE____THREE__ or gp___ONE____ZERO____ZERO____SEVEN____FIVE____THREE____NINE____FOUR____THREE__ or gp___ONE____ZERO____ZERO____SIX____EIGHT____NINE____ONE____NINE____NINE__.
- CoA + 3-Oxotetradecanoyl-CoA -> Acetyl-CoA + Dodecanoyl-CoA (n-C12:0CoA) in the compartment x. Acetyl CoA C acetyltransferase  dodecanoyl   peroxisomal, encoded by gp___ONE____ZERO____ZERO____SEVEN____FIVE____THREE____NINE____FOUR____THREE__ or gp___ONE____ZERO____ZERO____SEVEN____FIVE____FOUR____EIGHT____ONE____THREE__.
- Dodecanoyl-CoA (n-C12:0CoA) + O2 -> Trans-Dodec-2-enoyl-CoA + Hydrogen peroxide in the compartment x. Acyl CoA oxidase  dodecanoyl CoA   peroxisomal, encoded by gp___ONE____ZERO____ZERO____SEVEN____SIX____SEVEN____ZERO____SIX____ZERO__ or gp___ONE____ZERO____ZERO____SIX____EIGHT____NINE____ONE____NINE____NINE__.
- (S)-3-Hydroxydodecanoyl-CoA <-> H2O + Trans-Dodec-2-enoyl-CoA in the compartment x. 3 hydroxyacyl CoA dehydratase  3 hydroxydodecanoyl CoA   peroxisomal, encoded by gp___ONE____ZERO____ZERO____SEVEN____FIVE____FOUR____SIX____FIVE____FOUR__ or gp___ONE____ZERO____ZERO____SEVEN____FIVE____SEVEN____NINE____FOUR____SEVEN__ or gp___ONE____ZERO____ZERO____SEVEN____FIVE____FOUR____SIX____NINE____EIGHT__.
- CoA + Trans-Dodec-2-enoyl-CoA + H2O + NAD+ -> Acetyl-CoA + Decanoyl-CoA (n-C10:0CoA) + NADH + H+ in the compartment x. Fatty Acid Beta Xoidation (C12:1->C10), Peroxisomal, encoded by gp___ONE____ZERO____ZERO____SEVEN____FIVE____THREE____NINE____FOUR____THREE__ or gp___ONE____ZERO____THREE____ONE____SIX____ONE____ONE____ZERO____FOUR__ or gp___ONE____ZERO____ZERO____SEVEN____FIVE____FOUR____SIX____NINE____EIGHT__ or gp___ONE____ZERO____ZERO____SEVEN____FIVE____FOUR____EIGHT____ONE____THREE__.